iMM904 (bheavner/yeast_models): Fatty Acid  Biosynthesis
Organism: Saccharomyces cerevisiae S288C
63 reactions and 22 genes.

1. acetyl CoA C acetyltransferase (ACACT1), EC 2.3.1.9
   2 Acetyl CoA => Acetoacetyl CoA + CoA  (cytosol)
   Genes: ERG10 [YPL028W]

2. acetyl CoA C acetyltransferase mitochondrial (ACACT1m), EC 2.3.1.9
   2 Acetyl CoA => Acetoacetyl CoA + CoA  (mitochondria)
   Genes: ERG10 [YPL028W]

3. acetyl CoA carboxylase reversible reaction (ACCOACr), EC 6.4.1.2
   Acetyl CoA + ATP + Bicarbonate <=> ADP + H + Malonyl CoA + Phosphate  (cytosol)
   Genes: ACC1 [YNR016C]

4. fatty acid synthase n C100 (FAS100), EC 2.3.1.85
   3 H + Malonyl CoA + 2 Nicotinamide adenine dinucleotide phosphate reduced + octanoate n C80 => CO2 + CoA + Decanoate n C100 + H2O + 2 NADP+  (cytosol)
   Genes: ACB1 [YGR037C] and ACC1 [YNR016C] and (FAS1 [YKL182W] and FAS2 [YPL231W])

5. fatty acid synthase n C120 (FAS120), EC 2.3.1.85
   Decanoate n C100 + 3 H + Malonyl CoA + 2 Nicotinamide adenine dinucleotide phosphate reduced => CO2 + CoA + Dodecanoate n C120 + H2O + 2 NADP+  (cytosol)
   Genes: ACB1 [YGR037C] and ACC1 [YNR016C] and (FAS1 [YKL182W] and FAS2 [YPL231W])

6. fatty acyl ACP hydrolase (FA120ACPH), EC 3.1.2.14
   Dodecanoyl ACP n C120ACP + H2O <=> acyl carrier protein + Dodecanoate n C120 + H  (cytosol)
   Genes: FAS1 [YKL182W] and FAS2 [YPL231W]

7. Acetyl CoA ACP transacylase (ACOATA), EC 2.3.1.38
   acyl carrier protein + Acetyl CoA <=> Acetyl ACP + CoA  (cytosol)
   Genes: FAS1 [YKL182W] and FAS2 [YPL231W]

8. fatty acyl ACP hydrolase (FA140ACPH), EC 3.1.2.14
   H2O + Myristoyl ACP n C140ACP <=> acyl carrier protein + H + tetradecanoate n C140  (cytosol)
   Genes: FAS1 [YKL182W] and FAS2 [YPL231W]

9. fatty acyl ACP hydrolase (FA141ACPH), EC 3.1.2.14
   H2O + cis tetradec 7 enoyl acyl carrier protein n C141 <=> acyl carrier protein + H + tetradecenoate n C141  (cytosol)
   Genes: FAS1 [YKL182W] and FAS2 [YPL231W]

10. fatty acyl ACP hydrolase (FA160ACPH), EC 3.1.2.14
   H2O + Palmitoyl ACP n C160ACP <=> acyl carrier protein + H + Hexadecanoate n C160  (cytosol)
   Genes: FAS1 [YKL182W] and FAS2 [YPL231W]

11. fatty acyl ACP hydrolase (FA161ACPH), EC 3.1.2.14
   H2O + cis hexadec 9 enoyl acyl carrier protein n C161 <=> acyl carrier protein + H + Hexadecenoate n C161  (cytosol)
   Genes: FAS1 [YKL182W] and FAS2 [YPL231W]

12. fatty acyl ACP hydrolase (FA180ACPH), EC 3.1.2.14
   H2O + Octadecanoyl ACP n C180ACP <=> acyl carrier protein + H + octadecanoate n C180  (cytosol)
   Genes: FAS1 [YKL182W] and FAS2 [YPL231W]

13. fatty acyl ACP hydrolase (FA181ACPH), EC 3.1.2.14
   H2O + cis octadec 11 enoyl acyl carrier protein n C181 <=> acyl carrier protein + H + octadecenoate n C181  (cytosol)
   Genes: FAS1 [YKL182W] and FAS2 [YPL231W]

14. fatty acyl ACP hydrolase (FA182ACPH), EC 3.1.2.14
   H2O + Octadecynoyl ACP n C182ACP <=> acyl carrier protein + H + octadecadienoate n C182  (cytosol)
   Genes: FAS1 [YKL182W] and FAS2 [YPL231W]

15. Malonyl CoA ACP transacylase (MCOATA), EC 2.3.1.39
   acyl carrier protein + Malonyl CoA <=> CoA + Malonyl acyl carrier protein  (cytosol)
   Genes: FAS1 [YKL182W] and FAS2 [YPL231W]

16. fatty acid CoA ligase octadecynoate (FACOAL182), EC 6.2.1.3
   ATP + CoA + octadecadienoate n C182 <=> AMP + Octadecynoyl CoA n C182CoA + Diphosphate  (cytosol)
   Genes: FAA1 [YOR317W] or FAA4 [YMR246W] or FAA3 [YIL009W]

17. fatty acid CoA ligase octadecenoate (FACOAL181), EC 6.2.1.3
   ATP + CoA + octadecenoate n C181 <=> AMP + Octadecenoyl CoA n C181CoA + Diphosphate  (cytosol)
   Genes: FAA1 [YOR317W] or FAA3 [YIL009W] or FAA4 [YMR246W]

18. Oleoyl CoA desaturase n C181CoA n C182CoA (DESAT18_2), EC 1.14.19.1
   H + Nicotinamide adenine dinucleotide phosphate reduced + O2 + Octadecenoyl CoA n C181CoA => 2 H2O + NADP+ + Octadecynoyl CoA n C182CoA  (cytosol)

19. fatty acid CoA ligase octadecanoate (FACOAL180), EC 6.2.1.3
   ATP + CoA + octadecanoate n C180 <=> AMP + Diphosphate + Stearoyl CoA n C180CoA  (cytosol)
   Genes: FAA1 [YOR317W] or FAA3 [YIL009W] or FAA4 [YMR246W]

20. stearoyl CoA desaturase n C180CoA n C181CoA (DESAT18), EC 1.14.19.1
   H + Nicotinamide adenine dinucleotide phosphate reduced + O2 + Stearoyl CoA n C180CoA => 2 H2O + NADP+ + Octadecenoyl CoA n C181CoA  (cytosol)
   Genes: OLE1 [YGL055W]

21. fatty acid synthase n C240 lumped reaction (FAS240_L), EC 2.3.1.85
   9 H + 3 Malonyl CoA + 6 Nicotinamide adenine dinucleotide phosphate reduced + octadecanoate n C180 => 3 CO2 + 3 CoA + 3 H2O + 6 NADP+ + tetracosanoate n C240  (cytosol)
   Genes: ELO2 [YCR034W] and ELO3 [YLR372W] and TSC13 [YDL015C]

22. fatty acid synthase n C260 (FAS260), EC 2.3.1.85
   3 H + Malonyl CoA + 2 Nicotinamide adenine dinucleotide phosphate reduced + tetracosanoate n C240 => CO2 + CoA + H2O + hexacosanoate n C260 + 2 NADP+  (cytosol)
   Genes: ELO2 [YCR034W] and ELO3 [YLR372W] and TSC13 [YDL015C]

23. fatty acid CoA ligase hexadecenoate (FACOAL161), EC 6.2.1.3
   ATP + CoA + Hexadecenoate n C161 <=> AMP + Hexadecenoyl CoA n C161CoA + Diphosphate  (cytosol)
   Genes: FAA1 [YOR317W] or FAA3 [YIL009W] or FAA4 [YMR246W]

24. fatty acid CoA ligase hexadecanoate (FACOAL160), EC 6.2.1.3
   ATP + CoA + Hexadecanoate n C160 <=> AMP + Palmitoyl CoA n C160CoA + Diphosphate  (cytosol)
   Genes: FAA1 [YOR317W] or FAA3 [YIL009W] or FAA4 [YMR246W]

25. Palmitoyl CoA desaturase n C160CoA n C161CoA (DESAT16), EC 1.14.19.1
   H + Nicotinamide adenine dinucleotide phosphate reduced + O2 + Palmitoyl CoA n C160CoA => 2 H2O + Hexadecenoyl CoA n C161CoA + NADP+  (cytosol)
   Genes: OLE1 [YGL055W]

26. fatty acyl CoA synthase n C180CoA (FAS180COA), EC 2.3.1.86
   3 H + Malonyl CoA + 2 Nicotinamide adenine dinucleotide phosphate reduced + Palmitoyl CoA n C160CoA => CO2 + CoA + H2O + 2 NADP+ + Stearoyl CoA n C180CoA  (cytosol)
   Genes: ACB1 [YGR037C] and ACC1 [YNR016C] and (FAS1 [YKL182W] and FAS2 [YPL231W])

27. fatty acid synthase n C180 (FAS180), EC 2.3.1.85
   3 H + Hexadecanoate n C160 + Malonyl CoA + 2 Nicotinamide adenine dinucleotide phosphate reduced => CO2 + CoA + H2O + 2 NADP+ + octadecanoate n C180  (cytosol)
   Genes: ACB1 [YGR037C] and ACC1 [YNR016C] and (FAS1 [YKL182W] and FAS2 [YPL231W])

28. fatty acid synthase n C181 (FAS181), EC 2.3.1.85
   4 H + Hexadecanoate n C160 + Malonyl CoA + 3 Nicotinamide adenine dinucleotide phosphate reduced + O2 => CO2 + CoA + 3 H2O + 3 NADP+ + octadecenoate n C181  (cytosol)
   Genes: ELO1 [YJL196C]

29. fatty acid CoA ligase tetradecenoate (FACOAL141), EC 6.2.1.3
   ATP + CoA + tetradecenoate n C141 <=> AMP + Diphosphate + Tetradecenoyl CoA n C141CoA  (cytosol)
   Genes: FAA1 [YOR317W] or FAA3 [YIL009W] or FAA4 [YMR246W]

30. fatty acid CoA ligase tetradecanoate (FACOAL140), EC 6.2.1.3
   ATP + CoA + tetradecanoate n C140 <=> AMP + Diphosphate + Tetradecanoyl CoA n C140CoA  (cytosol)
   Genes: FAA1 [YOR317W] or FAA3 [YIL009W] or FAA4 [YMR246W]

31. Myristicoyl CoA desaturase n C140CoA n C141CoA (DESAT14), EC 1.14.19.1
   H + Nicotinamide adenine dinucleotide phosphate reduced + O2 + Tetradecanoyl CoA n C140CoA => 2 H2O + NADP+ + Tetradecenoyl CoA n C141CoA  (cytosol)

32. fatty acyl CoA synthase n C160CoA (FAS160COA), EC 2.3.1.86
   3 H + Malonyl CoA + 2 Nicotinamide adenine dinucleotide phosphate reduced + Tetradecanoyl CoA n C140CoA => CO2 + CoA + H2O + 2 NADP+ + Palmitoyl CoA n C160CoA  (cytosol)
   Genes: ACB1 [YGR037C] and ACC1 [YNR016C] and (FAS1 [YKL182W] and FAS2 [YPL231W])

33. fatty acid synthase n C160 (FAS160), EC 2.3.1.85
   3 H + Malonyl CoA + 2 Nicotinamide adenine dinucleotide phosphate reduced + tetradecanoate n C140 => CO2 + CoA + H2O + Hexadecanoate n C160 + 2 NADP+  (cytosol)
   Genes: ACB1 [YGR037C] and ACC1 [YNR016C] and (FAS1 [YKL182W] and FAS2 [YPL231W])

34. fatty acid synthase n C161 (FAS161), EC 2.3.1.85
   4 H + Malonyl CoA + 3 Nicotinamide adenine dinucleotide phosphate reduced + O2 + tetradecanoate n C140 => CO2 + CoA + 3 H2O + Hexadecenoate n C161 + 3 NADP+  (cytosol)
   Genes: ELO1 [YJL196C]

35. fatty acid synthase n C140 (FAS140), EC 2.3.1.85
   Dodecanoate n C120 + 3 H + Malonyl CoA + 2 Nicotinamide adenine dinucleotide phosphate reduced => CO2 + CoA + H2O + 2 NADP+ + tetradecanoate n C140  (cytosol)
   Genes: ACB1 [YGR037C] and ACC1 [YNR016C] and (FAS1 [YKL182W] and FAS2 [YPL231W])

36. fatty acid synthase n C141 (FAS141), EC 2.3.1.85
   Dodecanoate n C120 + 4 H + Malonyl CoA + 3 Nicotinamide adenine dinucleotide phosphate reduced + O2 => CO2 + CoA + 3 H2O + 3 NADP+ + tetradecenoate n C141  (cytosol)
   Genes: ELO1 [YJL196C]

37. fatty acyl CoA synthase n C100CoA (FAS100COA), EC 2.3.1.86
   3 H + Malonyl CoA + 2 Nicotinamide adenine dinucleotide phosphate reduced + Octanoyl CoA n C80CoA => CO2 + CoA + Decanoyl CoA n C100CoA + H2O + 2 NADP+  (cytosol)
   Genes: ACB1 [YGR037C] and ACC1 [YNR016C] and (FAS1 [YKL182W] and FAS2 [YPL231W])

38. fatty acyl CoA synthase n C120CoA (FAS120COA), EC 2.3.1.86
   Decanoyl CoA n C100CoA + 3 H + Malonyl CoA + 2 Nicotinamide adenine dinucleotide phosphate reduced => CO2 + CoA + Dodecanoyl CoA n C120CoA + H2O + 2 NADP+  (cytosol)
   Genes: ACB1 [YGR037C] and ACC1 [YNR016C] and (FAS1 [YKL182W] and FAS2 [YPL231W])

39. fatty acyl CoA synthase n C140CoA (FAS140COA), EC 2.3.1.86
   Dodecanoyl CoA n C120CoA + 3 H + Malonyl CoA + 2 Nicotinamide adenine dinucleotide phosphate reduced => CO2 + CoA + H2O + 2 NADP+ + Tetradecanoyl CoA n C140CoA  (cytosol)
   Genes: ACB1 [YGR037C] and ACC1 [YNR016C] and (FAS1 [YKL182W] and FAS2 [YPL231W])

40. fatty acyl CoA synthase n C80CoA lumped reaction (FAS80COA_L), EC 2.3.1.86
   Acetyl CoA + 9 H + 3 Malonyl CoA + 6 Nicotinamide adenine dinucleotide phosphate reduced => 3 CO2 + 3 CoA + 3 H2O + 6 NADP+ + Octanoyl CoA n C80CoA  (cytosol)
   Genes: ACB1 [YGR037C] and ACC1 [YNR016C] and (FAS1 [YKL182W] and FAS2 [YPL231W])

41. fatty acid synthase n C80 lumped reaction (FAS80_L), EC 2.3.1.85
   Acetyl CoA + 8 H + 3 Malonyl CoA + 6 Nicotinamide adenine dinucleotide phosphate reduced => 3 CO2 + 4 CoA + 2 H2O + 6 NADP+ + octanoate n C80  (cytosol)
   Genes: ACB1 [YGR037C] and ACC1 [YNR016C] and (FAS1 [YKL182W] and FAS2 [YPL231W])

42. Acetyl Coa carboxylase mitochondrial (ACCOACrm), EC 6.4.1.2
   Acetyl CoA + ATP + Bicarbonate <=> ADP + H + Malonyl CoA + Phosphate  (mitochondria)
   Genes: HFA1 [YMR207C]

43. Malonyl CoA ACP transacylase mitochondrial (MCOATAm), EC 2.3.1.39
   acyl carrier protein + Malonyl CoA <=> CoA + Malonyl acyl carrier protein  (mitochondria)
   Genes: ACP1 [YKL192C] and CEM1 [YER061C] and HTD2 [YHR067W] and MCT1 [YOR221C] and ETR1 [YBR026C] and OAR1 [YKL055C]

44. fatty acyl ACP synthase n C100ACP mitochondrial (FAS100ACPm)
   3 H + Malonyl acyl carrier protein + 2 Nicotinamide adenine dinucleotide phosphate reduced + Octanoyl ACP n C80ACP => acyl carrier protein + CO2 + Decanoyl ACP n C100ACP + H2O + 2 NADP+  (mitochondria)
   Genes: ACP1 [YKL192C] and CEM1 [YER061C] and HTD2 [YHR067W] and MCT1 [YOR221C] and ETR1 [YBR026C] and OAR1 [YKL055C]

45. Acetyl CoA ACP transacylase (ACOATAm), EC 2.3.1.41
   acyl carrier protein + Acetyl CoA <=> Acetyl ACP + CoA  (mitochondria)
   Genes: ACP1 [YKL192C] and CEM1 [YER061C] and HTD2 [YHR067W] and MCT1 [YOR221C] and ETR1 [YBR026C] and OAR1 [YKL055C]

46. fatty acyl ACP synthase n C80ACP mitochondrial lumped reaction (FAS80ACPm_L)
   Acetyl ACP + 9 H + 3 Malonyl acyl carrier protein + 6 Nicotinamide adenine dinucleotide phosphate reduced => 3 acyl carrier protein + 3 CO2 + 3 H2O + 6 NADP+ + Octanoyl ACP n C80ACP  (mitochondria)
   Genes: ACP1 [YKL192C] and CEM1 [YER061C] and HTD2 [YHR067W] and MCT1 [YOR221C] and ETR1 [YBR026C] and OAR1 [YKL055C]

47. fatty acyl ACP synthase n C120ACP mitochondrial (FAS120ACPm)
   Decanoyl ACP n C100ACP + 3 H + Malonyl acyl carrier protein + 2 Nicotinamide adenine dinucleotide phosphate reduced => acyl carrier protein + CO2 + Dodecanoyl ACP n C120ACP + H2O + 2 NADP+  (mitochondria)
   Genes: ACP1 [YKL192C] and CEM1 [YER061C] and HTD2 [YHR067W] and MCT1 [YOR221C] and ETR1 [YBR026C] and OAR1 [YKL055C]

48. fatty acyl ACP synthase n C140ACP mitochondrial (FAS140ACPm)
   Dodecanoyl ACP n C120ACP + 3 H + Malonyl acyl carrier protein + 2 Nicotinamide adenine dinucleotide phosphate reduced => acyl carrier protein + CO2 + H2O + Myristoyl ACP n C140ACP + 2 NADP+  (mitochondria)
   Genes: ACP1 [YKL192C] and CEM1 [YER061C] and HTD2 [YHR067W] and MCT1 [YOR221C] and ETR1 [YBR026C] and OAR1 [YKL055C]

49. fatty acyl ACP synthase n C160ACP mitochondrial (FAS160ACPm)
   3 H + Malonyl acyl carrier protein + Myristoyl ACP n C140ACP + 2 Nicotinamide adenine dinucleotide phosphate reduced => acyl carrier protein + CO2 + H2O + 2 NADP+ + Palmitoyl ACP n C160ACP  (mitochondria)
   Genes: ACP1 [YKL192C] and CEM1 [YER061C] and HTD2 [YHR067W] and MCT1 [YOR221C] and ETR1 [YBR026C] and OAR1 [YKL055C]

50. fatty acyl ACP synthase n C180ACP mitochondrial (FAS180ACPm)
   3 H + Malonyl acyl carrier protein + 2 Nicotinamide adenine dinucleotide phosphate reduced + Palmitoyl ACP n C160ACP => acyl carrier protein + CO2 + H2O + 2 NADP+ + Octadecanoyl ACP n C180ACP  (mitochondria)
   Genes: ACP1 [YKL192C] and CEM1 [YER061C] and HTD2 [YHR067W] and MCT1 [YOR221C] and ETR1 [YBR026C] and OAR1 [YKL055C]

51. fatty acyl ACP synthase n C181ACP mitochondrial (FAS181ACPm)
   4 H + Malonyl acyl carrier protein + 3 Nicotinamide adenine dinucleotide phosphate reduced + O2 + Palmitoyl ACP n C160ACP => acyl carrier protein + CO2 + 3 H2O + 3 NADP+ + cis octadec 11 enoyl acyl carrier protein n C181  (mitochondria)
   Genes: ACP1 [YKL192C] and CEM1 [YER061C] and HTD2 [YHR067W] and MCT1 [YOR221C] and ETR1 [YBR026C] and OAR1 [YKL055C]

52. fatty acyl ACP synthase n C182ACP mitochondrial (FAS182ACPm)
   5 H + Malonyl acyl carrier protein + 4 Nicotinamide adenine dinucleotide phosphate reduced + 2 O2 + Palmitoyl ACP n C160ACP => acyl carrier protein + CO2 + 5 H2O + 4 NADP+ + Octadecynoyl ACP n C182ACP  (mitochondria)
   Genes: ACP1 [YKL192C] and CEM1 [YER061C] and HTD2 [YHR067W] and MCT1 [YOR221C] and ETR1 [YBR026C] and OAR1 [YKL055C]

53. fatty acyl ACP synthase n C161ACP mitochondrial (FAS161ACPm)
   4 H + Malonyl acyl carrier protein + Myristoyl ACP n C140ACP + 3 Nicotinamide adenine dinucleotide phosphate reduced + O2 => acyl carrier protein + CO2 + 3 H2O + cis hexadec 9 enoyl acyl carrier protein n C161 + 3 NADP+  (mitochondria)
   Genes: ACP1 [YKL192C] and CEM1 [YER061C] and HTD2 [YHR067W] and MCT1 [YOR221C] and ETR1 [YBR026C] and OAR1 [YKL055C]

54. fatty acyl ACP synthase n C141ACP mitochondrial (FAS141ACPm)
   Dodecanoyl ACP n C120ACP + 4 H + Malonyl acyl carrier protein + 3 Nicotinamide adenine dinucleotide phosphate reduced + O2 => acyl carrier protein + CO2 + 3 H2O + 3 NADP+ + cis tetradec 7 enoyl acyl carrier protein n C141  (mitochondria)
   Genes: ACP1 [YKL192C] and CEM1 [YER061C] and HTD2 [YHR067W] and MCT1 [YOR221C] and ETR1 [YBR026C] and OAR1 [YKL055C]

55. fatty acid CoA ligase decanoate peroxisomal (FACOAL100p), EC 6.2.1.3
   ATP + CoA + Decanoate n C100 <=> AMP + Decanoyl CoA n C100CoA + Diphosphate  (peroxisome)
   Genes: FAA2 [YER015W]

56. fatty acid CoA ligase dodecanoate peroxisomal (FACOAL120p), EC 6.2.1.3
   ATP + CoA + Dodecanoate n C120 <=> AMP + Dodecanoyl CoA n C120CoA + Diphosphate  (peroxisome)
   Genes: FAA2 [YER015W]

57. fatty acid CoA ligase tetradecanoate peroxisomal (FACOAL140p), EC 6.2.1.3
   ATP + CoA + tetradecanoate n C140 <=> AMP + Diphosphate + Tetradecanoyl CoA n C140CoA  (peroxisome)
   Genes: FAA2 [YER015W]

58. fatty acid CoA ligase tetradecenoate peroxisomal (FACOAL141p), EC 6.2.1.3
   ATP + CoA + tetradecenoate n C141 <=> AMP + Diphosphate + Tetradecenoyl CoA n C141CoA  (peroxisome)
   Genes: FAA2 [YER015W]

59. fatty acid CoA ligase hexadecanoate peroxisomal (FACOAL160p), EC 6.2.1.3
   ATP + CoA + Hexadecanoate n C160 <=> AMP + Palmitoyl CoA n C160CoA + Diphosphate  (peroxisome)
   Genes: FAA2 [YER015W]

60. fatty acid CoA ligase hexadecenoate peroxisomal (FACOAL161p), EC 6.2.1.3
   ATP + CoA + Hexadecenoate n C161 <=> AMP + Hexadecenoyl CoA n C161CoA + Diphosphate  (peroxisome)
   Genes: FAA2 [YER015W]

61. fatty acid CoA ligase n C240 peroxisomal (FACOAL240p), EC 6.2.1.3
   ATP + CoA + tetracosanoate n C240 <=> AMP + Diphosphate + tetracosanoyl CoA n C240CoA  (peroxisome)
   Genes: FAT1 [YBR041W]

62. fatty acid CoA ligase n C260 peroxisomal (FACOAL260p), EC 6.2.1.3
   ATP + CoA + hexacosanoate n C260 <=> AMP + Hexacosanoyl CoA n C260CoA + Diphosphate  (peroxisome)
   Genes: FAT1 [YBR041W]

63. fatty acid CoA ligase octanoate peroxisomal (FACOAL80p), EC 6.2.1.2
   ATP + CoA + octanoate n C80 <=> AMP + Octanoyl CoA n C80CoA + Diphosphate  (peroxisome)
   Genes: FAA2 [YER015W]

Genes: ERG10, ACC1, HFA1, FAS1, FAS2, ACP1, CEM1, HTD2, MCT1, ETR1, OAR1, OLE1, FAA2, FAA1, FAA3, FAA4, FAT1, ACB1, ELO1, ELO2, ELO3, TSC13